Murein Recycling in Rubrobacter xylanophilus DSM 9941
Subsystem of EMBL GEMs Rubrobacter xylanophilus DSM 9941, a genome-scale metabolic model of Rubrobacter xylanophilus DSM 9941. It holds 4 reactions and 2 genes.
The model file names no subsystems; reactions are grouped by the subsystem or pathway that their identifiers have in BiGG, VMH, KEGG or MetaCyc, so a group may be only a fragment of its pathway.

reaction | equation | compartment | EC | gene rule | PMID
ALAALAD: D-alanine-D-alanine dipeptidase | D-Alanyl-D-alanine + H2O => 2 D-Alanine | cytosol | 3.4.13.22 | WP_083760041.1 | -
MDDEP1pp: Murein D,D-endopeptidase (murein4px4p) (periplasm) | H2O + Two disacharide linked murein units, tetrapeptide corsslinked tetrapeptide (A2pm->D-ala) (middle of chain) => Two linked disacharide tetrapeptide murein units (uncrosslinked, middle of chain) | periplasm | - | - | -
MLTGY1pp: Murein lytic transglycosylase (murein4p4p) (periplasm) | Two linked disacharide tetrapeptide murein units (uncrosslinked, middle of chain) => 2 N-Acetyl-D-glucosamine(anhydrous)N-Acetylmuramyl-tetrapeptide | periplasm | - | WP_011564984.1 | -
AGM4PApp: N-Acetyl-D-glucosamine(anhydrous)N-Acetylmuramyl-tetrapeptide amidase (periplasm) | N-Acetyl-D-glucosamine(anhydrous)N-Acetylmuramyl-tetrapeptide + H2O => L-alanine-D-glutamate-meso-2,6-diaminoheptanedioate-D-alanine + N-Acetyl-D-glucosamine(anhydrous)N-Acetylmuramic acid | periplasm | - | - | -

Genes: WP_083760041.1, WP_011564984.1